24hDMCAPerturbationInput (HigherPlantsModelling/Frontiers-in-Plant-Science): tr
Organism: an organism or community that the file does not name
4 reactions.

1. Gly3ptr
   Glycerol3P [mitochondrion] <-> Glycerol3P [d]

2. Transport of Dihydroxyacetone Phosphate (DHAPtr)
   DHAP [mitochondrion] <-> DHAP [d]

3. Gly3ptr_n
   Glycerol3P [mitochondrion] <-> Glycerol3P [nucleus]

4. Transport of Dihydroxyacetone Phosphate (DHAPtr_n)
   DHAP [mitochondrion] <-> DHAP [nucleus]